One subsystem of AGORA2 Streptococcus pneumoniae 2082170, a genome-scale metabolic model of Streptococcus pneumoniae 2082170, version 2.01: 9 reactions and 10 genes.

1. acyl-carrier protein synthase, EC 2.7.8.7
   apoprotein + CoA -> acyl carrier protein + H+ + adenosine 3,5-bismonophosphate(4-)  (cytosol)
   Genes: AMCSP18_RS12495
   MetaNetX MNXR81542

2. 2 dehydropantoate 2 reductase, EC 1.1.1.169
   2-Dehydropantoate + H+ + NADPH <-> NADP+ + (R)-Pantoate  (cytosol)
   Genes: AMCSP18_RS06530
   MetaNetX MNXR1788

3. Pantothenate Kinase, EC 2.7.1.33
   ATP + (R)-Pantothenate -> D-4-Phosphopantothenate + ADP + H+  (cytosol)
   Genes: 914146.3.1016_7.peg
   Rhea 16376; KEGG R03018; MetaNetX MNXR103050

4. Phosphopantothenate-Cysteine Ligase, EC 6.3.2.-, 6.3.2.5
   D-4-Phosphopantothenate + ATP + L-cysteine -> N-((R)-4-Phosphopantothenoyl)-L-cysteine + AMP + H+ + Diphosphate  (cytosol)
   Genes: AMCSP18_RS10220 or AMCSP18_RS04890
   Rhea 25159; KEGG R04230; MetaNetX MNXR103120

5. Phosphopantothenoylcysteine Decarboxylase, EC 4.1.1.36
   N-((R)-4-Phosphopantothenoyl)-L-cysteine + H+ -> CO2 + Pantetheine 4-phosphate  (cytosol)
   Genes: 914146.3.1416.peg or 914146.3.257.peg
   Rhea 16796; KEGG R03269; MetaNetX MNXR103098

6. Phosphopantetheine Adenylyltransferase (Ec 2.7.7.3)
   ATP + H+ + Pantetheine 4-phosphate -> Dephospho-CoA + Diphosphate  (cytosol)
   Genes: 914146.3.38_15.peg
   MetaNetX MNXR4514

7. Dephospho Coenzyme A Kinase, EC 2.7.1.24
   ATP + Dephospho-CoA -> ADP + CoA + H+  (cytosol)
   Genes: 914146.3.1154_12.peg
   Rhea 18248; KEGG R00130; MetaNetX MNXR97762

8. ATP:Pantothenate 4-Phosphotransferase, EC 2.7.1.33
   ATP + pantetheine <-> ADP + H+ + Pantetheine 4-phosphate  (cytosol)
   Genes: 914146.3.1016_7.peg
   MetaNetX MNXR5843

9. (R)-4-Phosphopantothenate:L-Cysteine Ligase Ec:6.3.2.5
   D-4-Phosphopantothenate + CTP + L-cysteine -> N-((R)-4-Phosphopantothenoyl)-L-cysteine + CMP + H+ + Diphosphate  (cytosol)
   Genes: 914146.3.1415.peg
   MetaNetX MNXR4400

Subsystem: CoA synthesis